One subsystem of all_models_refined (auz107/DS_Lab), a genome-scale metabolic model of Escherichia coli: 71 reactions and 56 genes.

1. enterobacterial common antigen transferase (flippase, cytoplasm to periplasm)
   Undecaprenyl-diphospho N-acetylglucosamine-N-acetylmannosaminuronate-N-acetamido-4,6-dideoxy-D-galactose [cytosol] → Undecaprenyl-diphospho N-acetylglucosamine-N-acetylmannosaminuronate-N-acetamido-4,6-dideoxy-D-galactose [periplasm]
   Genes: wzxE [b3792]

2. enterobacterial common antigen polymerase (periplasm)
   2 Undecaprenyl-diphospho N-acetylglucosamine-N-acetylmannosaminuronate-N-acetamido-4,6-dideoxy-D-galactose → (enterobacterial common antigen)x2 undecaprenyl-diphosphate + H+ + Undecaprenyl diphosphate  (periplasm)
   Genes: wzyE [b3793] and wzzE [b3785]

3. enterobacterial common antigen polymerase (periplasm)
   (enterobacterial common antigen)x2 undecaprenyl-diphosphate + Undecaprenyl-diphospho N-acetylglucosamine-N-acetylmannosaminuronate-N-acetamido-4,6-dideoxy-D-galactose → (enterobacterial common antigen)x3 undecaprenyl-diphosphate + H+ + Undecaprenyl diphosphate  (periplasm)
   Genes: wzyE [b3793] and wzzE [b3785]

4. enterobacterial common antigen polymerase (periplasm)
   (enterobacterial common antigen)x3 undecaprenyl-diphosphate + Undecaprenyl-diphospho N-acetylglucosamine-N-acetylmannosaminuronate-N-acetamido-4,6-dideoxy-D-galactose → (enterobacterial common antigen)x4 undecaprenyl-diphosphate + H+ + Undecaprenyl diphosphate  (periplasm)
   Genes: wzyE [b3793] and wzzE [b3785]

5. enterobacterial common antigen (x4) O-antigen ligase (periplasm)
   core oligosaccharide lipid A + (enterobacterial common antigen)x4 undecaprenyl-diphosphate → (enterobacterial common antigen)x4 core oligosaccharide lipid A + H+ + Undecaprenyl diphosphate  (periplasm)
   Genes: waaL [b3622]

6. enterobacterial common antigen (x4) core oligosaccharide lipid A transport via ABC system (periplasm to extracellular)
   ATP [cytosol] + H2O [cytosol] + (enterobacterial common antigen)x4 core oligosaccharide lipid A [periplasm] → ADP [cytosol] + H+ [cytosol] + Phosphate [cytosol] + (enterobacterial common antigen)x4 core oligosaccharide lipid A [extracellular space]
   Genes: lptA [b3200] and lptB [b3201] and lptC [b3199] and lptF [b4261] and lptG [b4262]

7. Lipid A core kinase (periplasm)
   core oligosaccharide lipid A + Undecaprenyl diphosphate → core oligosaccharide lipid A diphosphate + Undecaprenyl phosphate  (periplasm)
   Genes: lpxT [b2174]

8. core oligosaccharide lipid A diphosphate transport via ABC system (periplasm to extracellular)
   ATP [cytosol] + H2O [cytosol] + core oligosaccharide lipid A diphosphate [periplasm] → ADP [cytosol] + H+ [cytosol] + Phosphate [cytosol] + core oligosaccharide lipid A diphosphate [extracellular space]
   Genes: lptA [b3200] and lptB [b3201] and lptC [b3199] and lptF [b4261] and lptG [b4262]

9. undecaprenyl phosphate transport (cytoplasm to periplasm)
   Undecaprenyl phosphate [periplasm] → Undecaprenyl phosphate [cytosol]

10. undecaprenyl phosphate-L-Ara4FN transferase
   Undecaprenyl phosphate + uridine 5''-diphospho-{beta}-4-deoxy-4-formamido-L-arabinose → undecaprenyl phosphate-4-amino-4-formyl-L-arabinose + UDP  (cytosol)
   Genes: arnC [b2254]

11. undecaprenyl phosphate-L-Ara4FN formylase
   H2O + undecaprenyl phosphate-4-amino-4-formyl-L-arabinose → Formate + undecaprenyl phosphate-4-amino-4-deoxy-L-arabinose  (cytosol)
   Genes: arnD [b2256]

12. transport (cytoplasm to periplasm)
   undecaprenyl phosphate-4-amino-4-deoxy-L-arabinose [cytosol] → undecaprenyl phosphate-4-amino-4-deoxy-L-arabinose [periplasm]
   Genes: arnE [b4544] and arnF [b2258]

13. 4-amino-4-deoxy-L-arabinotransferase (LPS lipid A modification, periplasmic face of membrane))
   core oligosaccharide lipid A + undecaprenyl phosphate-4-amino-4-deoxy-L-arabinose → 4-Amino-4-deoxy-L-arabinose modified core oligosaccharide lipid A + Undecaprenyl phosphate  (periplasm)
   Genes: arnT [b2257]

14. arabinose modified core oligosaccharide lipid A transport via ABC system (periplasm to extracellular)
   ATP [cytosol] + H2O [cytosol] + 4-Amino-4-deoxy-L-arabinose modified core oligosaccharide lipid A [periplasm] → ADP [cytosol] + H+ [cytosol] + Phosphate [cytosol] + 4-Amino-4-deoxy-L-arabinose modified core oligosaccharide lipid A [extracellular space]
   Genes: lptA [b3200] and lptB [b3201] and lptC [b3199] and lptF [b4261] and lptG [b4262]

15. KDO(2)-lipid IV A transport via ABC system (periplasm to extracellular)
   ATP [cytosol] + H2O [cytosol] + KDO(2)-lipid IV(A) [periplasm] → ADP [cytosol] + H+ [cytosol] + Phosphate [cytosol] + KDO(2)-lipid IV(A) [extracellular space]
   Genes: lptA [b3200] and lptB [b3201] and lptC [b3199] and lptF [b4261] and lptG [b4262]

16. 3-deoxy -D-manno-octulosonic -acid 8-phosphate synthase, EC 2.5.1.55
   D-Arabinose 5-phosphate + H2O + Phosphoenolpyruvate → 3-Deoxy-D-manno-octulosonate 8-phosphate + Phosphate  (cytosol)
   Genes: kdsA [b1215]

17. 3-deoxy-manno-octulosonate-8-phosphatase, EC 3.1.3.45
   H2O + 3-Deoxy-D-manno-octulosonate 8-phosphate → 3-Deoxy-D-manno-2-octulosonate + Phosphate  (cytosol)
   Genes: kdsC [b3198]

18. 3-deoxy-manno-octulosonate cytidylyltransferase, EC 2.7.7.38
   CTP + 3-Deoxy-D-manno-2-octulosonate → CMP-3-deoxy-D-manno-octulosonate + Diphosphate  (cytosol)
   Genes: kdsB [b0918]

19. 3-deoxy-D-manno-octulosonic acid transferase, EC 2.4.99.12
   CMP-3-deoxy-D-manno-octulosonate + 2,3,2'3'-Tetrakis(beta-hydroxymyristoyl)-D-glucosaminyl-1,6-beta-D-glucosamine 1,4'-bisphosphate → CMP + H+ + KDO-lipid IV(A)  (cytosol)
   Genes: waaA [b3633]

20. 3-deoxy-D-manno-octulosonic acid transferase, EC 2.4.99.13
   CMP-3-deoxy-D-manno-octulosonate + KDO-lipid IV(A) → CMP + H+ + KDO(2)-lipid IV(A)  (cytosol)
   Genes: waaA [b3633]

21. Endotoxin Synthesis (lauroyl transferase), EC 2.3.1.241
   Dodecanoyl-ACP (n-C12:0ACP) + KDO(2)-lipid IV(A) → acyl carrier protein + KDO(2)-lipid IV(A) with laurate  (cytosol)
   Genes: lpxL [b1054]

22. UDP-N-acetylglucosamine acyltransferase, EC 2.3.1.129
   (R)-3-Hydroxytetradecanoyl-[acyl-carrier protein] + UDP-N-acetyl-D-glucosamine ⇌ acyl carrier protein + UDP-3-O-(3-hydroxytetradecanoyl)-N-acetylglucosamine  (cytosol)
   Genes: acpP [b1094] and lpxA [b0181]

23. UDP-3-O-acetylglucosamine deacetylase, EC 3.5.1.108
   H2O + UDP-3-O-(3-hydroxytetradecanoyl)-N-acetylglucosamine → Acetate + UDP-3-O-(3-hydroxytetradecanoyl)-D-glucosamine  (cytosol)
   Genes: lpxC [b0096]

24. UDP-3-O-(3-hydroxymyristoyl)glucosamine acyltransferase, EC 2.3.1.191
   (R)-3-Hydroxytetradecanoyl-[acyl-carrier protein] + UDP-3-O-(3-hydroxytetradecanoyl)-D-glucosamine → acyl carrier protein + H+ + UDP-2,3-bis(3-hydroxytetradecanoyl)glucosamine  (cytosol)
   Genes: lpxD [b0179]

25. Lipid A disaccaride synthase, EC 2.4.1.182
   2,3-Bis(3-hydroxytetradecanoyl)-beta-D-glucosaminyl 1-phosphate + UDP-2,3-bis(3-hydroxytetradecanoyl)glucosamine → H+ + Lipid A Disaccharide + UDP  (cytosol)
   Genes: lpxB [b0182]

26. Tetraacyldisaccharide 4'kinase, EC 2.7.1.130
   ATP + Lipid A Disaccharide → ADP + H+ + 2,3,2'3'-Tetrakis(beta-hydroxymyristoyl)-D-glucosaminyl-1,6-beta-D-glucosamine 1,4'-bisphosphate  (cytosol)
   Genes: lpxK [b0915]

27. UDP-sugar hydrolase, EC 3.6.1.54
   H2O + UDP-2,3-bis(3-hydroxytetradecanoyl)glucosamine → 2 H+ + 2,3-Bis(3-hydroxytetradecanoyl)-beta-D-glucosaminyl 1-phosphate + UMP  (cytosol)
   Genes: lpxH [b0524]

28. Endotoxin Synthesis (myristoyl transferase), EC 2.3.1.243
   KDO(2)-lipid IV(A) with laurate + Myristoyl-ACP (n-C14:0ACP) → acyl carrier protein + KDO(2)-lipid (A)  (cytosol)
   Genes: lpxM [b1855]

29. heptosyltransferase I (LPS core synthesis), EC 2.4
   ADP-L-glycero-D-manno-heptose + KDO(2)-lipid (A) → ADP + H+ + heptosyl-kdo2-lipidA  (cytosol)
   Genes: waaC [b3621]

30. heptosyltransferase II (LPS core synthesis), EC 2
   ADP-L-glycero-D-manno-heptose + heptosyl-kdo2-lipidA → ADP + H+ + heptosyl-heptosyl-kdo2-lipidA  (cytosol)
   Genes: waaF [b3620]

31. LPS heptose kinase I (LPS core synthesis)
   ATP + heptosyl-heptosyl-kdo2-lipidA → ADP + H+ + phospho-heptosyl-heptosyl-kdo2-lipidA  (cytosol)
   Genes: waaP [b3630]

32. heptosyltransferase III (LPS core synthesis)
   ADP-L-glycero-D-manno-heptose + phospho-heptosyl-heptosyl-kdo2-lipidA → ADP + H+ + heptosyl-phospho-heptosyl-heptosyl-kdo2-lipidA  (cytosol)
   Genes: waaQ [b3632]

33. LPS heptose kinase II (LPS core synthesis)
   ATP + heptosyl-phospho-heptosyl-heptosyl-kdo2-lipidA → ADP + H+ + phospho-heptosyl-phospho-heptosyl-heptosyl-kdo2-lipidA  (cytosol)
   Genes: waaY [b3625]

34. 3-deoxy-D-manno-octulosonic acid transferase III (LPS core biosynthesis)
   CMP-3-deoxy-D-manno-octulosonate + phospho-heptosyl-phospho-heptosyl-heptosyl-kdo2-lipidA → CMP + H+ + kdo-phospho-heptosyl-phospho-heptosyl-heptosyl-kdo2-lipidA  (cytosol)
   Genes: waaZ [b3624]

35. rhamnosyltransferase I (LPS core biosynthesis)
   dTDP-L-rhamnose + kdo-phospho-heptosyl-phospho-heptosyl-heptosyl-kdo2-lipidA → dTDP + H+ + inner core oligosaccharide lipid A (E coli)  (cytosol)
   Genes: waaS [b3629]

36. glucosyltransferase I (LPS core synthesis)
   inner core oligosaccharide lipid A (E coli) + UDPglucose → glucosyl-inner core oligosaccharide lipid A + H+ + UDP  (cytosol)
   Genes: waaG [b3631]

37. galactosyltransferase I (LPS core synthesis)
   glucosyl-inner core oligosaccharide lipid A + UDPglucose → galactosyl-glucosyl-inner core oligosaccharide lipid A + H+ + UDP  (cytosol)
   Genes: waaB [b3628]

38. glucosyltransferase II (LPS core synthesis)
   galactosyl-glucosyl-inner core oligosaccharide lipid A + UDPglucose → glucosyl-galactosyl-glucosyl-inner core oligosaccharide lipid A + H+ + UDP  (cytosol)
   Genes: waaO [b3627]

39. glucosyltransferase III (LPS core synthesis)
   glucosyl-galactosyl-glucosyl-inner core oligosaccharide lipid A + UDPglucose → glucosyl-glucosyl-galactosyl-glucosyl-inner core oligosaccharide lipid A + H+ + UDP  (cytosol)
   Genes: waaJ [b3626]

40. heptosyltransferase IV (LPS core synthesis), EC 2.4.1.56
   ADP-L-glycero-D-manno-heptose + glucosyl-glucosyl-galactosyl-glucosyl-inner core oligosaccharide lipid A → ADP + core oligosaccharide lipid A + H+  (cytosol)
   Genes: waaU [b3623]

41. core oligosaccharide lipid A transport via ABC system (periplasm)
   ATP [cytosol] + core oligosaccharide lipid A [cytosol] + H2O [cytosol] → ADP [cytosol] + H+ [cytosol] + Phosphate [cytosol] + core oligosaccharide lipid A [periplasm]
   Genes: msbA [b0914]

42. core oligosaccharide lipid A transport via ABC system (periplasm to extracellular)
   ATP [cytosol] + H2O [cytosol] + core oligosaccharide lipid A [periplasm] → ADP [cytosol] + H+ [cytosol] + Phosphate [cytosol] + core oligosaccharide lipid A [extracellular space]
   Genes: lptA [b3200] and lptB [b3201] and lptC [b3199] and lptF [b4261] and lptG [b4262]

43. core oligosaccharide lipid A:hexadecanoate transferase (n-C16:0) (extracellular membrane)
   core oligosaccharide lipid A + H+ + Hexadecanoate (n-C16:0) → H2O + hepta-acylated core oligosaccharide lipid A (E. coli)  (extracellular space)
   Genes: pagP [b0622]

44. O16 anitgen (x4) ligase (periplasm)
   core oligosaccharide lipid A + (O16 antigen)x4 undecaprenyl diphosphate → H+ + (O16 antigen)x4 core oligosaccharide lipid A + Undecaprenyl diphosphate  (periplasm)
   Genes: waaL [b3622]

45. O16 antigen (x4) core oligosaccharide lipid A transport via ABC system (periplasm to extracellular)
   ATP [cytosol] + H2O [cytosol] + (O16 antigen)x4 core oligosaccharide lipid A [periplasm] → ADP [cytosol] + H+ [cytosol] + Phosphate [cytosol] + (O16 antigen)x4 core oligosaccharide lipid A [extracellular space]
   Genes: lptA [b3200] and lptB [b3201] and lptC [b3199] and lptF [b4261] and lptG [b4262]

46. lipid A transport via ABC system (periplasm)
   ATP [cytosol] + H2O [cytosol] + KDO(2)-lipid (A) [cytosol] → ADP [cytosol] + H+ [cytosol] + Phosphate [cytosol] + KDO(2)-lipid (A) [periplasm]
   Genes: msbA [b0914]

47. lipid A transport via ABC system (periplasm to extracellular)
   ATP [cytosol] + H2O [cytosol] + KDO(2)-lipid (A) [periplasm] → ADP [cytosol] + H+ [cytosol] + Phosphate [cytosol] + KDO(2)-lipid (A) [extracellular space]
   Genes: lptA [b3200] and lptB [b3201] and lptC [b3199] and lptF [b4261] and lptG [b4262]

48. Lipid A:hexadecanoate transferase (n-C16:0) (extracellular membrane)
   H+ + Hexadecanoate (n-C16:0) + KDO(2)-lipid (A) → H2O + hepta-acylated KDO(2)-lipid (A)  (extracellular space)
   Genes: pagP [b0622]

49. phosphoethanolamine transferase (c-C16:1)
   KDO(2)-lipid (A) + phosphatidylethanolamine (dihexadec-9enoyl, n-C16:1) → 1,2-Diacyl-sn-glycerol (dihexadec-9-enoyl, n-C16:1) + phosphoethanolamine KDO(2)-lipid (A)  (periplasm)
   Genes: eptB [b3546]

50. phosphoethanolamine lipid A transport via ABC system (periplasm to extracellular)
   ATP [cytosol] + H2O [cytosol] + phosphoethanolamine KDO(2)-lipid (A) [periplasm] → ADP [cytosol] + H+ [cytosol] + Phosphate [cytosol] + phosphoethanolamine KDO(2)-lipid (A) [extracellular space]
   Genes: lptA [b3200] and lptB [b3201] and lptC [b3199] and lptF [b4261] and lptG [b4262]

51. phosphoethanolamine transferase (c-C16:1)
   KDO(2)-lipid (A) + phosphatidylethanolamine (dioctadec-11-enoyl, n-C18:1) → 1,2-Diacyl-sn-glycerol (dioctadec-11-enoyl, n-C18:1) + phosphoethanolamine KDO(2)-lipid (A)  (periplasm)
   Genes: eptB [b3546]

52. Endotoxin Synthesis (palmitoleoyl ACP)
   cis-hexadec-9-enoyl-[acyl-carrier protein] (n-C16:1) + KDO(2)-lipid IV(A) → acyl carrier protein + KDO(2)-lipid IV(A) with palmitoleoyl  (cytosol)
   Genes: lpxP [b2378]

53. Endotoxin Synthesis (myristoyl transferase)
   KDO(2)-lipid IV(A) with palmitoleoyl + Myristoyl-ACP (n-C14:0ACP) → acyl carrier protein + cold adapted KDO(2)-lipid (A)  (cytosol)
   Genes: lpxM [b1855]

54. lipid (cold) A transport via ABC system (periplasm)
   ATP [cytosol] + H2O [cytosol] + cold adapted KDO(2)-lipid (A) [cytosol] → ADP [cytosol] + H+ [cytosol] + Phosphate [cytosol] + cold adapted KDO(2)-lipid (A) [periplasm]
   Genes: msbA [b0914]

55. cold lipid A transport via ABC system (periplasm to extracellular)
   ATP [cytosol] + H2O [cytosol] + cold adapted KDO(2)-lipid (A) [periplasm] → ADP [cytosol] + H+ [cytosol] + Phosphate [cytosol] + cold adapted KDO(2)-lipid (A) [extracellular space]
   Genes: lptA [b3200] and lptB [b3201] and lptC [b3199] and lptF [b4261] and lptG [b4262]

56. rhamanosyl-N-acetylglucosamyl-undecaprenyl diphosphate O-acetyltransferase (LPS O16 antigen biosynthesis)
   Acetyl-CoA + rhamanosyl-N-acetylglucosamyl-undecaprenyl diphosphate → O-acetyl-rhamanosyl-N-acetylglucosamyl-undecaprenyl diphosphate + CoA  (cytosol)
   Genes: wbbJ [b2033]

57. glucosyltransferase I (LPS O16 antigen biosynthesis)
   O-acetyl-rhamanosyl-N-acetylglucosamyl-undecaprenyl diphosphate + UDPglucose → glucosyl-O-acetyl-rhamanosyl-N-acetylglucosamyl-undecaprenyl diphosphate + H+ + UDP  (cytosol)
   Genes: wbbK [b2032]

58. galactofuranosyltransferase (LPS O16 antigen biosynthesis)
   glucosyl-O-acetyl-rhamanosyl-N-acetylglucosamyl-undecaprenyl diphosphate + UDP-D-galacto-1,4-furanose → galactofuranosyl-glucosyl-O-acetyl-rhamanosyl-N-acetylglucosamyl-undecaprenyl diphosphate + H+ + UDP  (cytosol)
   Genes: wbbI [b2034]

59. glucosyltransferase II (LPS O16 antigen biosynthesis)
   galactofuranosyl-glucosyl-O-acetyl-rhamanosyl-N-acetylglucosamyl-undecaprenyl diphosphate + UDPglucose → H+ + O16 antigen undecaprenyl diphosphate + UDP  (cytosol)

60. O16 antigen (flippase, cytoplasm to periplasm)
   O16 antigen undecaprenyl diphosphate [cytosol] → O16 antigen undecaprenyl diphosphate [periplasm]
   Genes: rfbX [b2037]

61. O16 antigen polymerase (periplasm)
   2 O16 antigen undecaprenyl diphosphate → H+ + (O16 antigen)x2 undecaprenyl diphosphate + Undecaprenyl diphosphate  (periplasm)
   Genes: wbbH [b2035] and wzzB [b2027]

62. O16 antigen polymerase (periplasm)
   (O16 antigen)x2 undecaprenyl diphosphate + O16 antigen undecaprenyl diphosphate → H+ + (O16 antigen)x3 undecaprenyl diphosphate + Undecaprenyl diphosphate  (periplasm)
   Genes: wbbH [b2035] and wzzB [b2027]

63. O16 antigen polymerase (periplasm)
   (O16 antigen)x3 undecaprenyl diphosphate + O16 antigen undecaprenyl diphosphate → H+ + (O16 antigen)x4 undecaprenyl diphosphate + Undecaprenyl diphosphate  (periplasm)
   Genes: wbbH [b2035] and wzzB [b2027]

64. sedoheptulose 7-phosphate isomerase, EC 5.3.1.28
   Sedoheptulose 7-phosphate → D-Glycero-D-manno-heptose 7-phosphate  (cytosol)
   Genes: gmhA [b0222]

65. D-glycero-D-manno-heptose 7-phosphate kinase
   ATP + D-Glycero-D-manno-heptose 7-phosphate → ADP + D-Glycero-D-manno-heptose 1,7-bisphosphate + H+  (cytosol)
   Genes: hldE [b3052]

66. D-glycero-D-manno-heptose 1,7-bisphosphate phosphatase
   D-Glycero-D-manno-heptose 1,7-bisphosphate + H2O → D-Glycero-D-manno-heptose 1-phosphate + Phosphate  (cytosol)
   Genes: gmhB [b0200]

67. D-glycero-D-manno-hepose 1-phosphate adenyltransferase, EC 2.7.7.70
   ATP + D-Glycero-D-manno-heptose 1-phosphate + H+ → ADP-D-glycero-D-manno-heptose + Diphosphate  (cytosol)
   Genes: hldE [b3052]

68. ADP-D-glycero-D-manno-heptose epimerase, EC 5.1.3.20
   ADP-D-glycero-D-manno-heptose → ADP-L-glycero-D-manno-heptose  (cytosol)
   Genes: rfaD [b3619]

69. UDP-glucuronate C-4'' decarboxylase, EC 1.1.1.305
   NAD+ + UDP-D-glucuronate → CO2 + NADH + UDP-4-keto-pyranose  (cytosol)
   Genes: arnA [b2255]

70. UDP-4''-ketopentose:UDP-4-amino-4-deoxy-L-arabinose aminotransferase, EC 2.6.1.87
   L-Glutamate + UDP-4-keto-pyranose ⇌ 2-Oxoglutarate + uridine 5''-diphospho-{beta}-4-deoxy-4-amino-L-arabinose  (cytosol)
   Genes: arnB [b2253]

71. UDP-L-Ara4N formyltransferase, EC 2.1.2.13
   10-Formyltetrahydrofolate + uridine 5''-diphospho-{beta}-4-deoxy-4-amino-L-arabinose → H+ + 5,6,7,8-Tetrahydrofolate + uridine 5''-diphospho-{beta}-4-deoxy-4-formamido-L-arabinose  (cytosol)
   Genes: arnA [b2255]

Genes: lptA, lptB, lptC, lptF, lptG, rfaD, lpxT, msbA, waaL, wzyE, wzzE, wzxE, lpxL, lpxM, lpxP, waaB, waaG, waaO, waaJ, hldE, gmhB, waaP, waaY, waaC, waaF, waaQ, waaU, kdsB, kdsC, kdsA, arnT, pagP, lpxB, waaA, waaZ, wbbH, wzzB, wbbJ, rfbX, wbbI, wbbK, eptB, waaS, gmhA, lpxK, lpxD, acpP, lpxA, arnA, arnB, lpxC, arnE, arnF, arnD, arnC, lpxH

Subsystem: Lipopolysaccharide Biosynthesis / Recycling